# De Novo Triacylglycerol Biosynthesis TG(18:3(9Z,12Z,15Z)/22:1(13Z)/20:5(5Z,8Z,11Z,14Z,17Z)) (SMP0025697, PW026572)

Organism: Homo sapiens
Category: Metabolite Pathway / Metabolic

## Description
A triglyceride (TG, triacylglycerol, TAG, or triacylglyceride) is an ester derived from glycerol and three fatty acids. Triglycerides are the main constituents of body fat in humans and other animals, as well as vegetable fat. They are also present in the blood to enable the bidirectional transference of adipose fat and blood glucose from the liver, and are a major component of human skin oils. (Wikipedia) De novo biosynthesis of triglycerides is also known as the phosphatidic acid pathway, and it is mainly associated with the liver and adipose tissue. All membrane-localized enzymes are coloured dark green in the image. First, dihydroxyacetone phosphate (or glycerone phosphate) from glycolysis is used by the cytosolic enzyme glycerol-3-phosphate dehydrogenase [NAD(+)] to synthesize sn-glycerol 3-phosphate. Second, the mitochondrial outer membrane enzyme glycerol-3-phosphate acyltransferase esterifies an acyl-group to the sn-1 position of sn-glycerol 3-phosphate to form 1-acyl-sn-glycerol 3-phosphate (lysophosphatidic acid or LPA). The next three steps are localized to the endoplasmic reticulum membrane. The enzyme 1-acyl-sn-glycerol-3-phosphate acyltransferase converts LPA into phosphatidic acid (1,2-diacyl-sn-glycerol 3-phosphate) by esterifying an acyl-group to the sn-2 position of the glycerol backbone. Next, magnesium-dependent phosphatidate phosphatase catalyzes the conversion of phosphatidic acid into diacylglycerol. Last, the enzyme diacylglycerol O-acyltransferase synthesizes triacylglycerol from diacylglycerol and a fatty acyl-CoA.

## Proteins
Glycerol-3-phosphate acyltransferase 1, mitochondrial (GPAM, Q9HCL2); Glycerol-3-phosphate dehydrogenase [NAD(+)], cytoplasmic (GPD1, P21695); 1-acyl-sn-glycerol-3-phosphate acyltransferase alpha (AGPAT1, Q99943); Diacylglycerol O-acyltransferase 1 (DGAT1, O75907); Phosphatidate phosphatase LPIN1 (LPIN1, Q14693)

## Metabolites
Coenzyme A; DG(18:3(9Z,12Z,15Z)/22:1(13Z)/0:0); Dihydroxyacetone phosphate; Eicosapentaenoyl-CoA; Erucoyl-CoA; Glycerol 3-phosphate; Hydrogen Ion; LPA(18:3(9Z,12Z,15Z)/0:0); NAD; NADH; PA(18:3(9Z,12Z,15Z)/22:1(13Z)); Phosphate; TG(18:3(9Z,12Z,15Z)/22:1(13Z)/20:5(5Z,8Z,11Z,14Z,17Z)); Water; alpha-Linolenoyl-CoA

## Steps
1. NADH + Dihydroxyacetone phosphate + Hydrogen Ion => NAD + Glycerol 3-phosphate; enzyme: Glycerol-3-phosphate dehydrogenase [NAD(+)], cytoplasmic (GPD1)
2. alpha-Linolenoyl-CoA + Glycerol 3-phosphate => Coenzyme A + LPA(18:3(9Z,12Z,15Z)/0:0); enzyme: Glycerol-3-phosphate acyltransferase 1, mitochondrial (GPAM)
3. LPA(18:3(9Z,12Z,15Z)/0:0) + Erucoyl-CoA => Coenzyme A + PA(18:3(9Z,12Z,15Z)/22:1(13Z)); enzyme: 1-acyl-sn-glycerol-3-phosphate acyltransferase alpha (AGPAT1)
4. Water + PA(18:3(9Z,12Z,15Z)/22:1(13Z)) => DG(18:3(9Z,12Z,15Z)/22:1(13Z)/0:0) + Phosphate; enzyme: Phosphatidate phosphatase LPIN1 (LPIN1)
5. Eicosapentaenoyl-CoA + DG(18:3(9Z,12Z,15Z)/22:1(13Z)/0:0) => Coenzyme A + TG(18:3(9Z,12Z,15Z)/22:1(13Z)/20:5(5Z,8Z,11Z,14Z,17Z)); enzyme: Diacylglycerol O-acyltransferase 1 (DGAT1)

## Linked pathways
Glycolysis via Dihydroxyacetone phosphate

## References
PMID 18238778, PMID 21873652, PMID 16214399, PMID 8944226, PMID 24549054, PMID 7772607, PMID 14702039, PMID 17974005